YL45 (AGStecher/OMM12-Resource): streptomycin biosynthesis
Organism: Turicimonas muris
5 reactions and 1 gene.

- Glucose-1-phosphate ⇌ D-glucose-6-phosphate in the cytosol. alpha-D-Glucose 1-phosphate 1,6-phosphomutase (EC 5.4.2.2, 2.7.5.1), encoded by QQQ97635_1.
- Ribose 1-phosphate ⇌ ribose-5-phosphate in the cytosol. D-Ribose 1,5-phosphomutase (EC 5.4.2.2, 2.7.5.1), encoded by QQQ97635_1.
- alpha-D-Hexose 1-phosphate ⇌ alpha-D-Hexose 6-phosphate in the cytosol. alpha-D-Hexose 1-phosphate 1,6-phosphomutase (EC 5.4.2.2, 2.7.5.1), encoded by QQQ97635_1.
- Glucose-1-phosphate ⇌ beta-D-Glucose 6-phosphate in the cytosol. alpha-D-glucose 1,6-phosphomutase (EC 5.4.2.2, 2.7.5.1), encoded by QQQ97635_1.
- Ribose 1-phosphate ⇌ alpha-D-Ribose 5-phosphate in the cytosol. D-Ribose 1,5-phosphomutase (EC 5.4.2.2, 2.7.5.1), encoded by QQQ97635_1.